A KEGG organism pathway
Organism: Bacillus cereus B4264 (Prokaryotes > Bacteria > Bacilli > Bacillus)
The steps and any description are KEGG's general ones. This genome's genes are matched to them by orthology.

Reactions:
  UDP-N-acetyl-alpha-D-glucosamine => UDP-N-acetyl-3-(1-carboxyvinyl)-D-glucosamine. Phosphoenolpyruvate + UDP-N-acetyl-alpha-D-glucosamine <=> UDP-N-acetyl-3-(1-carboxyvinyl)-D-glucosamine + Orthophosphate (R00660, EC 2.5.1.7). Catalysed by UDP-N-acetylglucosamine 1-carboxyvinyltransferase: murA2 (BCB4264_A5457), murA1 (BCB4264_A5408).
  UDP-N-acetyl-3-(1-carboxyvinyl)-D-glucosamine => UDP-N-acetylmuramate. UDP-N-acetylmuramate + NAD+ <=> UDP-N-acetyl-3-(1-carboxyvinyl)-D-glucosamine + NADH + H+ (R03191, EC 1.3.1.98). Catalysed by UDP-N-acetylmuramate dehydrogenase: murB1 (BCB4264_A4010), murB2 (BCB4264_A5216).
  UDP-N-acetylmuramate => UDP-N-acetylmuramoyl-L-alanine. ATP + UDP-N-acetylmuramate + L-Alanine <=> ADP + Orthophosphate + UDP-N-acetylmuramoyl-L-alanine (R03193, EC 6.3.2.8). Catalysed by UDP-N-acetylmuramate--alanine ligase: murC (BCB4264_A4799).
  UDP-N-acetylmuramoyl-L-alanine => UDP-N-acetylmuramoyl-L-alanyl-D-glutamate. ATP + UDP-N-acetylmuramoyl-L-alanine + D-Glutamate <=> ADP + Orthophosphate + UDP-N-acetylmuramoyl-L-alanyl-D-glutamate (R02783, EC 6.3.2.9). Catalysed by UDP-N-acetylmuramoylalanine--D-glutamate ligase: murD (BCB4264_A4013).
  UDP-N-acetylmuramoyl-L-alanyl-gamma-D-glutamyl-L-lysine + D-Alanyl-D-alanine => UDPMurNAc(oyl-L-Ala-D-gamma-Glu-L-Lys-D-Ala-D-Ala). ATP + UDP-N-acetylmuramoyl-L-alanyl-gamma-D-glutamyl-L-lysine + D-Alanyl-D-alanine <=> ADP + Orthophosphate + UDPMurNAc(oyl-L-Ala-D-gamma-Glu-L-Lys-D-Ala-D-Ala) (R04573, EC 6.3.2.10). Catalysed by UDP-N-acetylmuramoyl-tripeptide--D-alanyl-D-alanine ligase: murF (BCB4264_A0261).
  UDPMurNAc(oyl-L-Ala-D-gamma-Glu-L-Lys-D-Ala-D-Ala) + di-trans,poly-cis-Undecaprenyl phosphate => MurAc(oyl-L-Ala-D-gamma-Glu-L-Lys-D-Ala-D-Ala)-diphospho-undecaprenol. UDPMurNAc(oyl-L-Ala-D-gamma-Glu-L-Lys-D-Ala-D-Ala) + di-trans,poly-cis-Undecaprenyl phosphate <=> UMP + MurAc(oyl-L-Ala-D-gamma-Glu-L-Lys-D-Ala-D-Ala)-diphospho-undecaprenol (R05629, EC 2.7.8.13). Catalysed by phospho-N-acetylmuramoyl-pentapeptide-transferase: mraY (BCB4264_A4014).
  MurAc(oyl-L-Ala-D-gamma-Glu-L-Lys-D-Ala-D-Ala)-diphospho-undecaprenol => Undecaprenyl-diphospho-N-acetylmuramoyl-(N-acetylglucosamine)-L-alanyl-gamma-D-glutamyl-L-lysyl-D-alanyl-D-alanine. MurAc(oyl-L-Ala-D-gamma-Glu-L-Lys-D-Ala-D-Ala)-diphospho-undecaprenol + UDP-N-acetyl-alpha-D-glucosamine <=> Undecaprenyl-diphospho-N-acetylmuramoyl-(N-acetylglucosamine)-L-alanyl-gamma-D-glutamyl-L-lysyl-D-alanyl-D-alanine + UDP (R05662, EC 2.4.1.227). Catalysed by UDP-N-acetylglucosamine--N-acetylmuramyl-(pentapeptide) pyrophosphoryl-undecaprenol N-acetylglucosamine transferase: murG1 (BCB4264_A4011), murG (BCB4264_A3848), murG2 (BCB4264_A4365).
  UDP-N-acetylmuramoyl-L-alanyl-D-glutamate => UDP-N-acetylmuramoyl-L-alanyl-gamma-D-glutamyl-meso-2,6-diaminopimelate. ATP + UDP-N-acetylmuramoyl-L-alanyl-D-glutamate + meso-2,6-Diaminoheptanedioate <=> ADP + Orthophosphate + UDP-N-acetylmuramoyl-L-alanyl-gamma-D-glutamyl-meso-2,6-diaminopimelate (R02788, EC 6.3.2.13). Catalysed by UDP-N-acetylmuramoyl-L-alanyl-D-glutamate--2,6-diaminopimelate ligase: murE (BCB4264_A4015).
  UDP-N-acetylmuramoyl-L-alanyl-gamma-D-glutamyl-meso-2,6-diaminopimelate + D-Alanyl-D-alanine => UDP-N-acetylmuramoyl-L-alanyl-D-glutamyl-6-carboxy-L-lysyl-D-alanyl-D-alanine. ATP + UDP-N-acetylmuramoyl-L-alanyl-gamma-D-glutamyl-meso-2,6-diaminopimelate + D-Alanyl-D-alanine <=> ADP + Orthophosphate + UDP-N-acetylmuramoyl-L-alanyl-D-glutamyl-6-carboxy-L-lysyl-D-alanyl-D-alanine (R04617, EC 6.3.2.10). Catalysed by UDP-N-acetylmuramoyl-tripeptide--D-alanyl-D-alanine ligase: murF.
  UDP-N-acetylmuramoyl-L-alanyl-D-glutamyl-6-carboxy-L-lysyl-D-alanyl-D-alanine + di-trans,poly-cis-Undecaprenyl phosphate => Undecaprenyl-diphospho-N-acetylmuramoyl-L-alanyl-D-glutamyl-meso-2,6-diaminopimeloyl-D-alanyl-D-alanine. UDP-N-acetylmuramoyl-L-alanyl-D-glutamyl-6-carboxy-L-lysyl-D-alanyl-D-alanine + di-trans,poly-cis-Undecaprenyl phosphate <=> UMP + Undecaprenyl-diphospho-N-acetylmuramoyl-L-alanyl-D-glutamyl-meso-2,6-diaminopimeloyl-D-alanyl-D-alanine (R05630, EC 2.7.8.13). Catalysed by phospho-N-acetylmuramoyl-pentapeptide-transferase: mraY.
  Undecaprenyl-diphospho-N-acetylmuramoyl-L-alanyl-D-glutamyl-meso-2,6-diaminopimeloyl-D-alanyl-D-alanine => Undecaprenyl-diphospho-N-acetylmuramoyl-(N-acetylglucosamine)-L-alanyl-D-glutamyl-meso-2,6-diaminopimeloyl-D-alanyl-D-alanine. Undecaprenyl-diphospho-N-acetylmuramoyl-L-alanyl-D-glutamyl-meso-2,6-diaminopimeloyl-D-alanyl-D-alanine + UDP-N-acetyl-alpha-D-glucosamine <=> Undecaprenyl-diphospho-N-acetylmuramoyl-(N-acetylglucosamine)-L-alanyl-D-glutamyl-meso-2,6-diaminopimeloyl-D-alanyl-D-alanine + UDP (R05032, EC 2.4.1.227). Catalysed by UDP-N-acetylglucosamine--N-acetylmuramyl-(pentapeptide) pyrophosphoryl-undecaprenol N-acetylglucosamine transferase: murG1, murG, murG2.
  UDP-N-acetyl-3-(1-carboxyvinyl)-D-glucosamine => UDP-N-acetylmuramate. UDP-N-acetylmuramate + NADP+ <=> UDP-N-acetyl-3-(1-carboxyvinyl)-D-glucosamine + NADPH + H+ (R03192, EC 1.3.1.98). Catalysed by UDP-N-acetylmuramate dehydrogenase: murB1, murB2.
  D-Alanine <=> D-Alanyl-D-alanine. ATP + 2 D-Alanine <=> ADP + Orthophosphate + D-Alanyl-D-alanine (R01150, EC 6.3.2.4). Catalysed by D-alanine-D-alanine ligase: BCB4264_A0260, ddlB (BCB4264_A2582).
  di-trans,poly-cis-Undecaprenol => di-trans,poly-cis-Undecaprenyl phosphate. ATP + di-trans,poly-cis-Undecaprenol <=> ADP + di-trans,poly-cis-Undecaprenyl phosphate (R05626, EC 2.7.1.66). Catalysed by undecaprenol kinase: dgkA (BCB4264_A4419).
  trans,trans-Farnesyl diphosphate => di-trans,poly-cis-Undecaprenyl diphosphate. trans,trans-Farnesyl diphosphate + 8 Isopentenyl diphosphate <=> di-trans,poly-cis-Undecaprenyl diphosphate + 8 Diphosphate (R06447, EC 2.5.1.31). Catalysed by undecaprenyl diphosphate synthase: uppS (BCB4264_A3921).
  di-trans,poly-cis-Undecaprenyl diphosphate => di-trans,poly-cis-Undecaprenyl phosphate. di-trans,poly-cis-Undecaprenyl diphosphate + H2O <=> di-trans,poly-cis-Undecaprenyl phosphate + Orthophosphate (R05627, EC 3.6.1.27). Catalysed by undecaprenyl-diphosphatase: bacA1 (BCB4264_A0312), bacA2 (BCB4264_A1436), BCB4264_A0714, BCB4264_A2722; undecaprenyl-diphosphatase: BCB4264_A4871, BCB4264_A2676.

Other genes on the map:
  BCB4264_A2312: penicillin-binding protein 1A [K05366; EC 2.4.99.28, 3.4.16.4]
  BCB4264_A1605: penicillin-binding protein [K05366; EC 2.4.99.28, 3.4.16.4]
  BCB4264_A1510: penicillin-binding protein [K12555; EC 2.4.99.28, 3.4.16.4]
  pbpF (BCB4264_A1102): penicillin-binding protein 1 [K12555; EC 2.4.99.28, 3.4.16.4]
  BCB4264_A5497: penicillin-binding protein [K21464; EC 2.4.99.28, 3.4.16.4]
  BCB4264_A4017: penicillin-binding protein [K08724]
  BCB4264_A4016: sporulation specific penicillin-binding protein [K08384]
  BCB4264_A4389: penicillin-binding protein [K21465]
  BCB4264_A2502: penicillin-binding protein [K21465]
  BCB4264_A3080: penicillin-binding protein [K21465]
  BCB4264_A2660: penicillin-binding protein [K21465]
  dacA (BCB4264_A0013): serine-type D-Ala-D-Ala carboxypeptidase DacA [K07258; EC 3.4.16.4]
  BCB4264_A2457: D-alanyl-D-alanine carboxypeptidase DacA [K07258; EC 3.4.16.4]
  dacF (BCB4264_A4185): serine-type D-Ala-D-Ala carboxypeptidase DacF [K07258; EC 3.4.16.4]
  BCB4264_A1524: serine-type D-Ala-D-Ala carboxypeptidase [K07258; EC 3.4.16.4]
  BCB4264_A5512: putative D-alanyl-D-alanine carboxypeptidase [K07258; EC 3.4.16.4]
  BCB4264_A2523: serine-type D-Ala-D-Ala carboxypeptidase [K07258; EC 3.4.16.4]
  BCB4264_A1956: beta-lactamase [K07258; EC 3.4.16.4]
  BCB4264_A1328: serine-type D-Ala-D-Ala carboxypeptidase [K07258; EC 3.4.16.4]
  BCB4264_A5152: serine-type D-Ala-D-Ala carboxypeptidase [K07258; EC 3.4.16.4]
  BCB4264_A4978: serine-type D-Ala-D-Ala carboxypeptidase [K07260; EC 3.4.17.14]
  BCB4264_A3298: serine-type D-Ala-D-Ala carboxypeptidase [K07260; EC 3.4.17.14]
  BCB4264_A4622: serine-type D-Ala-D-Ala carboxypeptidase [K07260; EC 3.4.17.14]
  BCB4264_A2059: serine-type D-Ala-D-Ala carboxypeptidase [K07260; EC 3.4.17.14]

Name of this pathway: Peptidoglycan biosynthesis - Bacillus cereus B4264
KEGG pathway bcb00550
Class: Metabolism > Glycan biosynthesis and metabolism

Peptidoglycan is a macromolecule made of long aminosugar strands cross-linked by short peptides. It forms the cell wall in bacteria surrounding the cytoplasmic membrane. The glycan strands are typically comprised of repeating N-acetylglucosamine (GlcNAc) and N-acetylmuramic acid (MurNAc) disaccharides. Each MurNAc is linked to a peptide of three to five amino acid residues. Disaccharide subunits are first assembled on the cytoplasmic side of the bacterial membrane on a polyisoprenoid anchor (lipid I and II). Polymerization of disaccharide subunits by transglycosylases and cross-linking of glycan strands by transpeptidases occur on the other side of the membrane. Bacterial cell wall biosynthesis inhibitors form a major class of antibiotics.
